Pathway: Thiamine metabolism - Limnohabitans sp. 103DPR2
KEGG pathway lim00730
Organism: Limnohabitans sp. 103DPR2 (Prokaryotes > Bacteria > Betaproteobacteria > Limnohabitans)
Derived from the reference map by orthology, which does not show that the pathway is active here.
Class: Metabolism > Metabolism of cofactors and vitamins

Reactions
4-Amino-2-methyl-5-(phosphooxymethyl)pyrimidine => 4-Amino-5-hydroxymethyl-2-methylpyrimidine diphosphate. ATP + 4-Amino-2-methyl-5-(phosphooxymethyl)pyrimidine <=> ADP + 4-Amino-5-hydroxymethyl-2-methylpyrimidine diphosphate (R04509, EC 2.7.4.7). Catalysed by hydroxymethylpyrimidine/phosphomethylpyrimidine kinase: thiD (L103DPR2_02561).
Thiamin monophosphate => Thiamin diphosphate. ATP + Thiamin monophosphate <=> ADP + Thiamin diphosphate (R00617, EC 2.7.4.16). Catalysed by thiamine-monophosphate kinase: thiL (L103DPR2_00484).
Thiamin monophosphate => Thiamine. Thiamin monophosphate + H2O <=> Thiamine + Orthophosphate (R02135, EC 3.1.3.100). Catalysed by ribosome biogenesis GTPase / thiamine phosphate phosphatase: rsgA (L103DPR2_02369).
4-Amino-5-hydroxymethyl-2-methylpyrimidine => 4-Amino-2-methyl-5-(phosphooxymethyl)pyrimidine. ATP + 4-Amino-5-hydroxymethyl-2-methylpyrimidine <=> ADP + 4-Amino-2-methyl-5-(phosphooxymethyl)pyrimidine (R03471, EC 2.7.1.49). Catalysed by hydroxymethylpyrimidine/phosphomethylpyrimidine kinase: thiD.
Thiamin diphosphate => Thiamin monophosphate. Thiamin diphosphate + H2O <=> Thiamin monophosphate + Orthophosphate (R00615, EC 3.6.1.-). Catalysed by ribosome biogenesis GTPase / thiamine phosphate phosphatase: rsgA.
Thiamin diphosphate => Thiamin triphosphate. Thiamin diphosphate + ADP <=> Thiamin triphosphate + AMP (R11319, EC 2.7.4.3). Catalysed by adenylate kinase: adk (L103DPR2_01869).
D-Glyceraldehyde 3-phosphate + Pyruvate => 1-Deoxy-D-xylulose 5-phosphate. Pyruvate + D-Glyceraldehyde 3-phosphate <=> 1-Deoxy-D-xylulose 5-phosphate + CO2 (R05636, EC 2.2.1.7). Catalysed by 1-deoxy-D-xylulose-5-phosphate synthase: dxs_2 (L103DPR2_01015), dxs_3 (L103DPR2_01240).
[Enzyme]-cysteine + L-Cysteine => [Enzyme]-S-sulfanylcysteine. [Enzyme]-cysteine + L-Cysteine <=> [Enzyme]-S-sulfanylcysteine + L-Alanine (R07460, EC 2.8.1.7). Catalysed by cysteine desulfurase: iscS (L103DPR2_01590).
